AGORA 1.03 Bacillus infantis NRRL B-14911: Alanine and aspartate metabolism
Organism: Bacillus infantis NRRL B-14911
13 reactions and 18 genes.

1. Alanine glyoxylate aminotransferase (irreversible), EC 2.6.1.44
   L-alanine + glyoxylate => Glycine + pyruvate  (cytosol)
   Genes: g.210869.CDS.1955 and unknown gene

2. Alanine dehydrogenase (EC 1.4.1.1)
   L-alanine + H2O + NAD+ <=> H+ + NADH + Ammonium + pyruvate  (cytosol)
   Genes: g.210869.CDS.4383

3. Alanine Racemase, EC 5.1.1.1
   L-alanine <=> D-alanine  (cytosol)
   Genes: g.210869.CDS.811 or g.210869.CDS.2004

4. D-alanine--D-alanine ligase (EC 6.3.2.4)
   2 D-alanine + ATP => ADP + D-Alanyl-D-alanine + H+ + phosphate  (cytosol)
   Genes: unknown gene

5. D-Amino acid dehydrogenase, EC 1.4.99.1
   D-alanine + FAD + H2O => FADH2 + Ammonium + pyruvate  (cytosol)
   Genes: g.210869.CDS.325

6. N-Acetyl-L-Aspartate Amidohydrolase, EC 3.5.1.14, 3.5.1.15
   N-acetyl-L-aspartate(2-) + H2O => acetate + L-aspartate(1-)  (cytosol)
   Genes: g.210869.CDS.51 or g.210869.CDS.2165

7. argininosuccinate synthase, reversible
   L-aspartate(1-) + ATP + L-citrulline <=> AMP + N(omega)-(L-Arginino)succinate + H+ + Diphosphate  (cytosol)
   Genes: g.210869.CDS.4259

8. Argininosuccinate Lyase, EC 4.3.2.1
   N(omega)-(L-Arginino)succinate <=> L-argininium(1+) + Fumarate  (cytosol)
   Genes: g.210869.CDS.4653

9. Asparagine Synthase (Glutamine-Hydrolysing), EC 6.3.5.4
   L-aspartate(1-) + ATP + L-glutamine + H2O => AMP + L-asparagine + L-glutamate(1-) + H+ + Diphosphate  (cytosol)
   Genes: g.210869.CDS.4598 or g.210869.CDS.1269

10. L-Asparagine Amidohydrolase / Cyanoamino Acid Metabolism / Nitrogen Metabolism Ec:3.5.1.1 Ec:3.5.1.38
   L-asparagine + H2O => L-aspartate(1-) + Ammonium  (cytosol)
   Genes: g.210869.CDS.3404

11. asparagine synthetase, EC 6.3.1.1, 6.3.5.4
   L-aspartate(1-) + ATP + Ammonium => AMP + L-asparagine + H+ + Diphosphate  (cytosol)
   Genes: g.210869.CDS.3439

12. L-aspartase, EC 4.3.1.1
   L-aspartate(1-) => Fumarate + Ammonium  (cytosol)
   Genes: g.210869.CDS.4999

13. Aspartate Transaminase, EC 2.6.1.1
   2-Oxoglutarate + L-aspartate(1-) <=> L-glutamate(1-) + Oxaloacetate  (cytosol)
   Genes: g.210869.CDS.3651 or g.210869.CDS.3599 or g.210869.CDS.4025 or g.210869.CDS.2364